lane122s000524_shovill (franciscozorrilla/soil_auxo): Purine metabolism
Organism: an organism or community that the file does not name
5 reactions and 4 genes.
The model file names no subsystems; reactions are grouped by the subsystem or pathway that their identifiers have in BiGG, VMH, KEGG or MetaCyc, so a group may be only a fragment of its pathway.

reaction | equation | compartment | EC | gene rule | PMID
ATAH_1 | Allantoate + H2O <-> (-)-Ureidoglycolate + Urea | cytosol | - | - | -
DADNK: Deoxyadenosine kinase | ATP + Deoxyadenosine -> ADP + DAMP + H+ | cytosol | 2.7.1.145, 2.7.1.74, 2.7.1.76 | contig00025_8 | -
DGNSK: Deoxyguanosine kinase | ATP + Deoxyguanosine -> ADP + DGMP + H+ | cytosol | 2.7.1.113, 2.7.1.145, 2.7.1.74 | contig00025_9 | -
GNNUC: Ribosylpyrimidine nucleosidase | Guanosine + H2O -> Guanine + D-Ribose | cytosol | 3.2.2.1, 3.2.2.8 | contig00003_167 | -
NDPK9: Nucleoside diphosphate kinase  ATPIDP | ATP + IDP <-> ADP + ITP | cytosol | 2.7.4.6 | contig00001_125 | -